One subsystem of BPE_RA2 (Devlin-Moyer/macaw), a genome-scale metabolic model of an organism or community that the file does not name: 5 reactions and 6 genes.

1. Formamide amidohydrolase, EC 3.5.1.49
   H2O + Formamide <-> Ammonia + Formate  (system)
   Genes: BP1516

2. gamma-Amino-gamma-cyanobutanoate aminohydrolase, EC 3.5.5.1
   2 H2O + gamma-Amino-gamma-cyanobutanoate -> Ammonia + Glutamate  (system)
   Genes: BP2910

3. alpha-Aminopropiononitrile aminohydrolase, EC 3.5.5.1
   2 H2O + alpha-Aminopropiononitrile -> Ammonia + Alanine  (system)
   Genes: BP2910

4. (5-glutamyl)-peptide:amino-acid 5-glutamyltransferase, EC 2.3.2.2
   L-Glutamate + 3-Cyano-L-alanine -> H2O + gamma-Glutamyl-beta-cyanoalanine  (system)
   Genes: BP0252 or BP2693 or BP3052 or BP3107

5. gamma-glutamyl-beta-aminopropiononitrile amidohydrolase, EC 2.3.2.2
   L-Glutamate + 3-Aminopropiononitrile -> H2O + gamma-Glutamyl-beta-aminopropiononitrile  (system)
   Genes: BP0252 or BP2693 or BP3052 or BP3107

Genes: BP1516, BP2910, BP0252, BP2693, BP3052, BP3107

Subsystem: Cyanoamino acid metabolism